GCA_014931415.1 (dienerlab/2026_strain_course): polyphosphate metabolism
Organism: an organism or community that the file does not name
3 reactions and 3 genes.

reaction | equation | compartment | EC | gene rule | PMID
polyphosphate kinase | PPi + ATP <=> ADP + Triphosphate | cytosol | 2.7.4.1 | CP063121_1_487 | -
Guanosine 3'-diphosphate 5'-triphosphate 5'-phosphohydrolase | H2O + Guanosine 5'-triphosphate,3'-diphosphate => Phosphate + H+ + Guanosine 3',5'-bis(diphosphate) | cytosol | 3.6.1.11 | CP063121_1_358 or CP063121_1_487 or CP063121_1_819 | -
polyphosphate kinase | Phosphate + ATP => PPi + ADP | cytosol | 2.7.4.1 | CP063121_1_487 | -